Cardiolipin Biosynthesis CL(15:0/a-17:0/i-22:0/i-22:0) (SMP0222804)

Organism: Homo sapiens
Category: Metabolite Pathway / Metabolic

Reactions among these elements
1. Dihydroxyacetone phosphate + NADH => Glycerol 3-phosphate + NAD; catalyst: Glycerol-3-phosphate dehydrogenase [NAD(+)], cytoplasmic (GPD1)
2. CDP-DG(15:0/15:0) + Glycerol 3-phosphate => PGP(15:0/15:0) + Cytidine monophosphate; catalyst: CDP-diacylglycerol--glycerol-3-phosphate 3-phosphatidyltransferase, mitochondrial

Proteins
Glycerol-3-phosphate dehydrogenase [NAD(+)], cytoplasmic (GPD1, P21695); 1-Acyl-sn-glycerol-3-phosphate acyltransferase epsilon (AGPAT5, Q9NUQ2); Phosphatidate cytidylyltransferase 2 (CDS2, O95674); CDP-diacylglycerol--glycerol-3-phosphate 3-phosphatidyltransferase, mitochondrial (PGS1, Q32NB8); Phosphatidylglycerophosphatase and protein-tyrosine phosphatase 1 (PTPMT1, Q8WUK0); Cardiolipin synthase (CRLS1, Q9UJA2); Glycerol-3-phosphate acyltransferase

Genes in the diagram
GPAM

Metabolites
CDP-DG(15:0/15:0); Coenzyme A; Cytidine monophosphate; Cytidine triphosphate; Dihydroxyacetone phosphate; Glycerol 3-phosphate; Hydrogen Ion; LysoPA(15:0/0:0); NAD; NADH; Oleoyl-CoA; PA(15:0/15:0); PG(16:0/16:0); PGP(15:0/15:0); Phosphate; Pyrophosphate; Tetradecanoyl-CoA ; Water

Description
Cardiolipin (CL) is an important component of the inner mitochondrial membrane where it constitutes about 20% of the total lipid composition. It is essential for the optimal function of numerous enzymes that are involved in mitochondrial energy metabolism (Wikipedia). Cardiolipin biosynthesis occurs mainly in the mitochondria, but there also exists an alternative synthesis route for CDP-diacylglycerol that takes place in the endoplasmic reticulum. This second route may supplement this pathway. All membrane-localized enzymes are coloured dark green in the image. First, dihydroxyacetone phosphate (or glycerone phosphate) from glycolysis is used by the cytosolic enzyme glycerol-3-phosphate dehydrogenase [NAD(+)] to synthesize sn-glycerol 3-phosphate. Second, the mitochondrial outer membrane enzyme glycerol-3-phosphate acyltransferase esterifies an acyl-group to the sn-1 position of sn-glycerol 3-phosphate to form 1-acyl-sn-glycerol 3-phosphate (lysophosphatidic acid or LPA). Third, the enzyme 1-acyl-sn-glycerol-3-phosphate acyltransferase converts LPA into phosphatidic acid (PA or 1,2-diacyl-sn-glycerol 3-phosphate) by esterifying an acyl-group to the sn-2 position of the glycerol backbone. PA is then transferred to the inner mitochondrial membrane to continue cardiolipin synthesis. Fourth, magnesium-dependent phosphatidate cytidylyltransferase catalyzes the conversion of PA into CDP-diacylglycerol. Fifth, CDP-diacylglycerol--glycerol-3-phosphate 3-phosphatidyltransferase synthesizes phosphatidylglycerophosphate (PGP). Sixth, phosphatidylglycerophosphatase and protein-tyrosine phosphatase dephosphorylates PGP to form phosphatidylglycerol (PG). Last, cardiolipin synthase catalyzes the synthesis of cardiolipin by transferring a phosphatidyl group from a second CDP-diacylglycerol to PG. It requires a divalent metal cation cofactor.

References
PMID 16678169, PMID 21173190, PMID 22409430, PMID 16460752, PMID 24549054, PMID 7772607, PMID 14702039, PMID 17974005